Limonene and pinene degradation in Secundilactobacillus collinoides
Subsystem of Lactobacillus collinoides strain 237 (Tjmoutinho/Lactobacillus), a genome-scale metabolic model of Secundilactobacillus collinoides. It holds 3 reactions and 2 genes.
The model file names no subsystems; reactions are grouped by the subsystem or pathway that their identifiers have in BiGG, VMH, KEGG or MetaCyc, so a group may be only a fragment of its pathway.

reaction | equation | compartment | EC | gene rule | PMID
trans-2-Methyl-5-isopropylhexa-2,5-dienal dehydrogenase | H2O + NAD + trans-2-Methyl-5-isopropylhexa-2,5-dienal ⇌ NADH + 2 H+ + trans-2-Methyl-5-isopropylhexa-2,5-dienoic acid | cytosol | 1.2.1.- | 33960_._6_._peg_._207 | -
cis-2-Methyl-5-isopropylhexa-2,5-dienal dehydrogenase | H2O + NAD + cis-2-Methyl-5-isopropylhexa-2,5-dienal ⇌ NADH + 2 H+ + cis-2-Methyl-5-isopropylhexa-2,5-dienoic acid | cytosol | 1.2.1.- | 33960_._6_._peg_._207 | -
rxn04238 | H2O + 4-Isopropenyl-2-oxy-cyclohexanecarboxyl-CoA ⇌ H+ + 3-Isopropenylpimelyl-CoA | cytosol | 3.7.1.- | 33960_._6_._peg_._3414 | -

Genes: 33960_._6_._peg_._207, 33960_._6_._peg_._3414